One subsystem of gimme_rna_output (diCenzo-GC/Tn-Core), a genome-scale metabolic model of an organism or community that the file does not name: 5 reactions and 10 genes.
The model file names no subsystems; reactions are grouped by the subsystem or pathway that their identifiers have in BiGG, VMH, KEGG or MetaCyc, so a group may be only a fragment of its pathway.

1. D-Fructose-1,6-bisphosphate D-glyceraldehyde-3-phosphate-lyase, EC 4.1.2.13
   D-fructose-1,6-bisphosphate <=> Glycerone-phosphate + Glyceraldehyde3-phosphate  (cytosol)
   Genes: (smb21192 or smb20199) or smc03983
   Note: PROTEIN_ASSOCIATION:((cbbA2 or cbbA) or fbaB);KEGG_RID:R01068;PROTEIN_CLASS:4.1.2.13

2. D-Fructose-1,6-bisphosphate 1-phosphohydrolase, EC 3.1.3.11
   H2O + D-fructose-1,6-bisphosphate => H+ + Phosphate + D-fructose-6-phosphate  (cytosol)
   Genes: smb20202
   Note: PROTEIN_ASSOCIATION:(cbbF);KEGG_RID:R00762;PROTEIN_CLASS:3.1.3.11 Closed in the default model.

3. S-(hydroxymethyl)glutathione synthase, EC 4.4.1.22
   Formaldehyde + GSH => S-(Hydroxymethyl)glutathione  (cytosol)
   Genes: smb20186
   Note: PROTEIN_ASSOCIATION:smb20186;PROTEIN_CLASS:4.4.1.22 Closed in the default model.

4. S-(hydroxymethyl)glutathione dehydrogenase, EC 1.-.-.-, 1.1.1.284
   NAD + S-(Hydroxymethyl)glutathione => H+ + NADH + S-Formylglutathione  (cytosol)
   Genes: smb20170 or smc01270 or sma2113
   Note: PROTEIN_ASSOCIATION:(fdh or adhC1 or adhC2);PROTEIN_CLASS:1.1.1.284 Closed in the default model.

5. S-Formylglutathione hydrolase, EC 3.1.2.12
   H2O + S-Formylglutathione => H+ + Formate + GSH  (cytosol)
   Genes: smb20171 or smc01273
   Note: PROTEIN_ASSOCIATION:(smb20171 or smc01273);PROTEIN_CLASS:1.1.1.284 Closed in the default model.

Genes: smb21192, smb20199, smc03983, smb20202, smb20186, smb20170, smc01270, sma2113, smb20171, smc01273

Subsystem: Methane metabolism